Path2Models BMID000000142195: Folate biosynthesis
Organism: Rickettsia prowazekii (strain Rp22)
11 reactions and 5 genes.
The model assigns no subsystems; reactions are grouped by the KEGG pathway of their KEGG reaction, so a group may be only a fragment of its pathway. Arrows are two-way because the pipeline did not curate directions.

- H(+) + dihydrofolate(2-) + ADP + phosphate <-> ATP + L-glutamate + 7,8-dihydropteroate in the intracellular. 7,8-dihydropteroate:L-glutamate ligase (ADP-forming) (EC 6.3.2.12, 6.3.2.17), encoded by rpr22_CDS518. KEGG R02237.
- Tetrahydrofolyl-[Glu](n) + ATP + L-glutamate <-> Tetrahydrofolyl-[Glu](n) + ADP + phosphate in the intracellular. Tetrahydrofolyl-[Glu](n):L-glutamate gamma-ligase (ADP-forming) (EC 6.3.2.17), encoded by rpr22_CDS518. KEGG R04241.
- ATP + (6S)-5,6,7,8-tetrahydrofolate + L-glutamate <-> a tetrahydrofolate-glutamate + ADP + phosphate in the intracellular. Tetrahydrofolate:L-glutamate gamma-ligase (ADP-forming) (EC 6.3.2.17), encoded by rpr22_CDS518. KEGG R00942.
- H(+) + H2O + GTP <-> Formamidopyrimidine nucleoside triphosphate in the intracellular. GTP 8,9-hydrolase (EC 3.5.4.16), encoded by rpr22_CDS373. KEGG R00428.
- H2O + Formamidopyrimidine nucleoside triphosphate <-> 2 H(+) + formate + triaminopyrimidine triphosphate in the intracellular. formamidopyrimidine nucleoside triphosphate amidohydrolase (EC 3.5.4.16), encoded by rpr22_CDS373. KEGG R05046.
- H(+) + triaminopyrimidine triphosphate <-> 2,5-Diamino-6-(5'-triphosphoryl-3',4'-trihydroxy-2'-oxopentyl)- amino-4-oxopyrimidine in the intracellular. 2,5-Diaminopyrimidine nucleoside triphosphate mutase (EC 3.5.4.16), encoded by rpr22_CDS373. KEGG R05048.
- H(+) + H2O + 7,8-dihydroneopterin 3'-triphosphate(4-) <-> 2,5-Diamino-6-(5'-triphosphoryl-3',4'-trihydroxy-2'-oxopentyl)- amino-4-oxopyrimidine in the intracellular. 2-Amino-4-hydroxy-6-(erythro-1,2,3-trihydroxypropyl) dihydropteridine triphosphate hydrolase (EC 3.5.4.16), encoded by rpr22_CDS373. KEGG R04639.
- H(+) + H2O + 7-cyano-7-deazaguanine + ADP + phosphate <-> NH4(+) + ATP + 7-carboxy-7-deazaguanine in the intracellular. 7-carboxy-7-carbaguanine:ammonia ligase (ADP-forming) (EC 6.3.4.20), encoded by rpr22_CDS672. KEGG R09978.
- 3 H(+) + 7-cyano-7-deazaguanine + 2 NADPH <-> 7-ammoniomethyl-7-deazaguanine + 2 NADP(+) in the intracellular. 7-aminomethyl-7-carbaguanine:NADP+ oxidoreductase (EC 1.7.1.13), encoded by rpr22_CDS070. KEGG R07605.
- H(+) + triphosphate(4-) + 6-pyruvoyl-5,6,7,8-tetrahydropterin <-> H(+) + 7,8-dihydroneopterin 3'-triphosphate(4-) in the intracellular. 2-amino-4-hydroxy-6-(erythro-1,2,3-trihydroxypropyl) dihydropteridine triphosphate lyase (EC 4.2.3.12), encoded by rpr22_CDS170. KEGG R04286.
- H(+) + H2O + 7,8-dihydroneopterin 3'-triphosphate(4-) <-> 2 H(+) + 6-carboxy-5,6,7,8-tetrahydropterin + triphosphate(4-) + acetaldehyde in the intracellular. 7,8-dihydroneopterin 3'-triphosphate acetaldehyde-lyase (6-carboxy-5,6,7,8-tetrahydropterin and triphosphate-forming) (EC 4.1.2.50), encoded by rpr22_CDS170. KEGG R09959.